One subsystem of 2702.164 (emmamglass/Gardnerella_Pangenome), a genome-scale metabolic model of Gardnerella vaginalis: 8 reactions and 8 genes.
The model file names no subsystems; reactions are grouped by the subsystem or pathway that their identifiers have in BiGG, VMH, KEGG or MetaCyc, so a group may be only a fragment of its pathway.
Gene identifiers with a prefix, such as ful:C4N20_04100, appear to be sequence matches in KEGG and can belong to other species.

1. Mannose-1-Phosphate Guanylyltransferase, EC 2.7.7.13
   D-Mannose1-phosphate + GTP -> GDP-mannose + PPi  (cytosol)
   Genes: ful:C4N20_04100

2. L-Fuculose-1-Phosphate Lactaldehyde-Lyase, EC 4.1.2.17
   L-Fuculose1-phosphate <-> Glycerone-phosphate + L-Lactaldehyde  (cytosol)
   Genes: rpne:NCTC8284_00979

3. D-Fructose 1-phosphate D-glyceraldehyde-3-phosphate-lyase, EC 4.1.2.13
   D-fructose-1-phosphate <-> D-Glyceraldehyde + Glycerone-phosphate  (cytosol)
   Genes: gvg:HMPREF0421_20056

4. L-fucose:NAD+ 1-oxidoreductase, EC 1.1.1.122
   L-Fucose + NAD <-> L-Fucono-1,5-lactone + NADH + H+  (cytosol)
   Genes: gvg:HMPREF0421_20694

5. D-Mannose 6-phosphate 1,6-phosphomutase, EC 5.4.2.8
   D-Mannose1-phosphate <-> D-mannose-6-phosphate  (cytosol)
   Genes: actz:CWT12_07370

6. beta-D-Fructan fructohydrolase, EC 3.2.1.80
   Levan + H2O <-> D-Fructose  (cytosol)
   Genes: marf:CJ739_2575

7. ATP:D-fructose 6-phosphotransferase, EC 2.7.1.1, 2.7.1.4
   ATP + D-Fructose <-> ADP + H+ + 6-O-phosphonato-beta-D-fructofuranose  (cytosol)
   Genes: gvh:HMPREF9231_0350

8. L-Fuconate hydro-lyase, EC 4.2.1.68
   L-Fuconate -> 2-Dehydro-3-deoxy-L-fuconate + H2O  (cytosol)
   Genes: gvg:HMPREF0421_20695

Subsystem: Fructose and mannose metabolism